MEintmetabat2538Balanced (celawson87/reverseEcology): Phosphate metabolism|Glycerolipid and Glycerophospholipid Metabolism in Bacteria
Organism: an organism or community that the file does not name
16 reactions and 1 gene.

- 1-anteisoheptadecanoyl-sn-glycerol 3-phosphate + fa12coa → 1,2-dianteisoheptadecanoyl-sn-glycerol 3-phosphate + CoA in the cytoplasm. anteisoheptadecanoyl-1-acylglycerol-3-phosphate O-acyltransferase (EC 2.3.1.51), encoded by kb|g.236108.CDS.323.
- 1-isohexadecanoyl-sn-glycerol 3-phosphate + fa6coa → CoA + 1,2-diisohexadecanoyl-sn-glycerol 3-phosphate in the cytoplasm. isohexadecanoyl-1-acylglycerol-3-phosphate O-acyltransferase (EC 2.3.1.51), encoded by kb|g.236108.CDS.323.
- 1-octadec-11-enoyl-sn-glycerol 3-phosphate + Octadecenoyl-ACP → ACP + 1,2-dioctadec-11-enoyl-sn-glycerol 3-phosphate in the cytoplasm. 1-octadec-7-enoyl-sn-glycerol 3-phosphate O-acyltransferase (n-C18:1) (EC 2.3.1.51), encoded by kb|g.236108.CDS.323.
- 1-tetradecanoyl-sn-glycerol 3-phosphate + Myristoyl-CoA → CoA + 1,2-ditetradecanoyl-sn-glycerol 3-phosphate in the cytoplasm. myristoyl-1-acylglycerol-3-phosphate O-acyltransferase (EC 2.3.1.51), encoded by kb|g.236108.CDS.323.
- Dodecanoyl-ACP + 1-dodecanoyl-sn-glycerol 3-phosphate → ACP + 1,2-didodecanoyl-sn-glycerol 3-phosphate in the cytoplasm. 1-tetradecanoyl-sn-glycerol 3-phosphate O-acyltransferase (n-C12:0) (EC 2.3.1.51), encoded by kb|g.236108.CDS.323.
- fa11coa + 1-isoheptadecanoyl-sn-glycerol 3-phosphate → CoA + 1,2-diisoheptadecanoyl-sn-glycerol 3-phosphate in the cytoplasm. isoheptadecanoyl-1-acylglycerol-3-phosphate O-acyltransferase (EC 2.3.1.51), encoded by kb|g.236108.CDS.323.
- 1-hexadecanoyl-sn-glycerol 3-phosphate + Palmitoyl-CoA → CoA + 1,2-dihexadecanoyl-sn-glycerol 3-phosphate in the cytoplasm. palmitoyl-1-acylglycerol-3-phosphate O-acyltransferase (EC 2.3.1.51), encoded by kb|g.236108.CDS.323.
- fa4coa + 1-anteisopentadecanoyl-sn-glycerol 3-phosphate → CoA + 1,2-dianteisopentadecanoyl-sn-glycerol 3-phosphate in the cytoplasm. anteisopentadecanoyl-1-acylglycerol-3-phosphate O-acyltransferase (EC 2.3.1.51), encoded by kb|g.236108.CDS.323.
- 1-hexadecanoyl-sn-glycerol 3-phosphate + Palmitoyl-ACP → ACP + 1,2-dihexadecanoyl-sn-glycerol 3-phosphate in the cytoplasm. 1-hexadecanoyl-sn-glycerol 3-phosphate O-acyltransferase (n-C16:0) (EC 2.3.1.51), encoded by kb|g.236108.CDS.323.
- fa3coa + 1-isopentadecanoyl-sn-glycerol 3-phosphate → CoA + 1,2-diisopentadecanoyl-sn-glycerol 3-phosphate in the cytoplasm. isopentadecanoyl-1-acylglycerol-3-phosphate O-acyltransferase (EC 2.3.1.51), encoded by kb|g.236108.CDS.323.
- 1-hexadec-9-enoyl-sn-glycerol 3-phosphate + Hexadecenoyl-ACP → ACP + 1,2-dihexadec-9-enoyl-sn-glycerol 3-phosphate in the cytoplasm. 1-hexadec-7-enoyl-sn-glycerol 3-phosphate O-acyltransferase (n-C16:1) (EC 2.3.1.51), encoded by kb|g.236108.CDS.323.
- 1-octadecanoyl-sn-glycerol 3-phosphate + Octadecanoyl-ACP → 1,2-dioctadecanoyl-sn-glycerol 3-phosphate + ACP in the cytoplasm. 1-octadecanoyl-sn-glycerol 3-phosphate O-acyltransferase (n-C18:0) (EC 2.3.1.51), encoded by kb|g.236108.CDS.323.
- Tetradecenoyl-ACP + 1-tetradec-7-enoyl-sn-glycerol 3-phosphate → ACP + 1,2-ditetradec-7-enoyl-sn-glycerol 3-phosphate in the cytoplasm. 1-tetradec-7-enoyl-sn-glycerol 3-phosphate O-acyltransferase (n-C14:1) (EC 2.3.1.51), encoded by kb|g.236108.CDS.323.
- fa1coa + 1-isotetradecanoyl-sn-glycerol 3-phosphate → CoA + 1,2-diisotetradecanoyl-sn-glycerol 3-phosphate in the cytoplasm. isotetradecanoyl-1-acylglycerol-3-phosphate O-acyltransferase (EC 2.3.1.51), encoded by kb|g.236108.CDS.323.
- 1-tetradecanoyl-sn-glycerol 3-phosphate + Myristoyl-ACP → ACP + 1,2-ditetradecanoyl-sn-glycerol 3-phosphate in the cytoplasm. 1-tetradecanoyl-sn-glycerol 3-phosphate O-acyltransferase (n-C14:0) (EC 2.3.1.51), encoded by kb|g.236108.CDS.323.
- strcoa + 1-octadecanoyl-sn-glycerol 3-phosphate → CoA + 1,2-dioctadecanoyl-sn-glycerol 3-phosphate in the cytoplasm. stearoyl-1-acylglycerol-3-phosphate O-acyltransferase (EC 2.3.1.51), encoded by kb|g.236108.CDS.323.